AGORA2 Staphylococcus aureus M1034: Pyrimidine catabolism
Organism: Staphylococcus aureus M1034
10 reactions and 4 genes.

1. DCMP Deaminase (DCMPDA), EC 3.5.4.12
   dCMP + H2O + H+ <-> dUMP + Ammonium  (cytosol)
   Genes: WUS_RS11210

2. 5-Nucleotidase (dUMP) (NTD1), EC 3.1.3.5, 3.1.3.89
   dUMP + H2O -> Deoxyuridine + phosphate  (cytosol)
   Genes: WUS_RS05455

3. 5-Nucleotidase (UMP) (NTD2), EC 3.1.3.5
   H2O + UMP -> phosphate + Uridine  (cytosol)
   Genes: WUS_RS05455

4. Pyrimidine-Nucleoside Phosphorylase (Uracil) (PYNP2r), EC 2.4.2.2, 2.4.2.3
   phosphate + Uridine <-> alpha-D-Ribose 1-phosphate + uracil  (cytosol)
   Genes: WUS_RS08330

5. pyrimidine nucleoside phosphorylase cytosine (PYNP1r), EC 2.4.2.2
   cytosine + alpha-D-Ribose 1-phosphate <-> Cytidine + phosphate  (cytosol)
   Genes: WUS_RS08330

6. Cytidine Deaminase (CYTD), EC 3.5.4.5
   Cytidine + H2O + H+ -> Ammonium + Uridine  (cytosol)
   Genes: WUS_RS11310

7. 5-Nucleotidase (dCMP) (NTD3), EC 3.1.3.5, 3.1.3.89
   dCMP + H2O -> Deoxycytidine + phosphate  (cytosol)
   Genes: WUS_RS05455

8. Deoxycytidine Deaminase (DCYTD), EC 3.5.4.5
   Deoxycytidine + H2O + H+ -> Deoxyuridine + Ammonium  (cytosol)
   Genes: WUS_RS11310

9. 5-Nucleotidase (CMP) (NTD4), EC 3.1.3.5, 3.1.3.91
   CMP + H2O -> Cytidine + phosphate  (cytosol)
   Genes: WUS_RS05455

10. 5-Nucleotidase (dTMP) (NTD5), EC 3.1.3.35, 3.1.3.5, 3.1.3.89
   dTMP + H2O -> phosphate + Thymidine  (cytosol)
   Genes: WUS_RS05455

Genes: WUS_RS11310, WUS_RS11210, WUS_RS05455, WUS_RS08330